EMBL GEMs Conexibacter woesei Iso977N: Membrane Metabolism
Organism: Conexibacter woesei Iso977N
9 reactions and 1 gene.
The model file names no subsystems; reactions are grouped by the subsystem or pathway that their identifiers have in BiGG, VMH, KEGG or MetaCyc, so a group may be only a fragment of its pathway.

1. FASm220
   3 H+ + (S)-Methylmalonyl-CoA + 2 NADPH + Arachidic acid => CO2 + CoA + H2O + 2 NADP+ + Methyl behenic acid  (cytosol)
   Genes: WP_027004837.1

2. FASm240
   3 H+ + (S)-Methylmalonyl-CoA + 2 NADPH + Methyl behenic acid => CO2 + CoA + H2O + 2 NADP+ + Dimethyl lignoceric acid  (cytosol)
   Genes: WP_027004837.1

3. FASm260
   3 H+ + (S)-Methylmalonyl-CoA + 2 NADPH + Dimethyl lignoceric acid => CO2 + CoA + H2O + 2 NADP+ + Tri-methyl hexacosanoate  (cytosol)
   Genes: WP_027004837.1

4. FASm280
   3 H+ + (S)-Methylmalonyl-CoA + 2 NADPH + Tri-methyl hexacosanoate => CO2 + CoA + H2O + 2 NADP+ + Tetra-methyl octacosanoate  (cytosol)
   Genes: WP_027004837.1

5. PDIMAS
   2 H+ + 2 Tetra-methyl octacosanoate + Phthiocerol A => 2 H2O + Phthiocerol dimycocerosate A (Mtb)  (cytosol)

6. PREPTHS
   14 H+ + 2 Malonyl-CoA + 2 (S)-Methylmalonyl-CoA + 10 NADPH + Eicosanoyl-ACP (n-C20:0) => 2 CO2 + 4 CoA + 5 H2O + 10 NADP+ + Phthiocerol precursor bound ACP  (cytosol)

7. PREPHACPH
   H2O + Phthiocerol precursor bound ACP => Acyl carrier protein + H+ + Phthiocerol precursor  (cytosol)

8. PHTHDLS
   H+ + Phthiocerol precursor => CO2 + Phthiodolone  (cytosol)

9. PHTHS
   S-Adenosyl-L-methionine + NADPH + Phthiodolone => S-Adenosyl-L-homocysteine + NADP+ + Phthiocerol A  (cytosol)